2_gapfilling_blastp (AuReMe/MeneVal): PWY-8187
Organism: an organism or community that the file does not name
5 reactions and 6 genes.

reaction | equation | compartment | EC | gene rule | PMID
Putative arginine deiminase | H2O + L-arginine <-> ammonium + L-citrulline | cytosol | - | c5350 | -
Ornithine carbamoyltransferase | L-ornithine + carbamoyl phosphate <-> H+ + L-citrulline + phosphate | cytosol | - | (c5353 and c5348) or (c3448) or (c5353) or (c5348) | -
Ornithine--oxo-glutarate aminotransferase | L-ornithine + 2-oxoglutarate <-> L-glutamate + L-glutamate-5-semialdehyde | cytosol | - | c3828 | -
L-glutamate 5-semialdehyde dehydratase (spontaneous) | H+ + H2O + (S)-1-pyrroline-5-carboxylate <-> L-glutamate-5-semialdehyde | cytosol | - | - | -
Pyrroline-5-carboxylate reductase | (S)-1-pyrroline-5-carboxylate + 2 H+ + NAD(P)H -> L-proline + NAD(P)+ | cytosol | - | c0493 | -

Genes: c5350, c5353, c5348, c3448, c3828, c0493